One subsystem of S49_minglc_871_04-11-2021 (andreas-wagner-uzh/community-assembly-2022), a genome-scale metabolic model of an organism or community that the file does not name: 6 reactions.
The model file names no subsystems; reactions are grouped by the subsystem or pathway that their identifiers have in BiGG, VMH, KEGG or MetaCyc, so a group may be only a fragment of its pathway.

- H2O + Acetyl-CoA -> CoA + Acetate in the cytosol. Acetyl-CoA hydrolase, no gene assigned.
- PPi + Acetate <-> Phosphate + actp in the cytosol. Pyrophosphate:acetate phosphotransferase, no gene assigned.
- ATP + Acetate <-> PPi + Acetyl adenylate in the cytosol. Acetate:CoA ligase (AMP-forming), no gene assigned.
- NADPH + Oxaloacetate + H+ -> NADP + L-Malate in the cytosol. (S)-Malate:NADP+ oxidoreductase, no gene assigned.
- Oxaloacetate + lac-L <-> Pyruvate + L-Malate in the cytosol. (S)-Lactate:oxaloacetate oxidoreductase, no gene assigned.
- enol-Oxaloacetate <-> H2O + 2-Butynedioic acid in the cytosol. 2-Hydroxyethylenedicarboxylate hydro-lyase, no gene assigned.

Subsystem: Pyruvate metabolism